ccme_p (ZOROLOLO/Chroococcidiopsis_GEM): reductive glycine pathway of autotrophic CO2 fixation
Organism: an organism or community that the file does not name
9 reactions and 5 genes.

1. Acetate:CoA ligase (AMP-forming) (rxn00175_c0), EC 6.2.1.1
   ATP + CoA + Acetate -> PPi + H+ + AMP + Acetyl-CoA  (cytosol)
   Genes: NZ_CP083761_1_1305

2. ATP:acetate phosphotransferase (rxn00225_c0), EC 2.7.2.1
   ATP + Acetate <-> ADP + Acetylphosphate  (cytosol)
   Genes: NZ_CP083761_1_1234 or NZ_CP083761_1_2898

3. ATP:acetate adenylyltransferase (rxn00226_c0), EC 6.2.1.1
   ATP + Acetate -> PPi + Acetyl adenylate  (cytosol)
   Genes: NZ_CP083761_1_1305

4. acetyl adenylate:CoA acetyltransferase (rxn00176_c0), EC 6.2.1.1
   CoA + Acetyl adenylate -> H+ + AMP + Acetyl-CoA  (cytosol)
   Genes: NZ_CP083761_1_1305

5. Formate:tetrahydrofolate ligase (ADP-forming) (rxn00690_c0), EC 6.3.4.3
   ATP + Formate + Tetrahydrofolate -> Phosphate + ADP + 10-Formyltetrahydrofolate  (cytosol)

6. 5,10-Methenyltetrahydrofolate 5-hydrolase(decyclizing) (rxn01211_c0), EC 3.5.4.9
   H2O + 5-10-Methenyltetrahydrofolate <-> H+ + 10-Formyltetrahydrofolate  (cytosol)
   Genes: NZ_CP083761_1_3728

7. glycine synthase (rxn00908_c0), EC 1.4.4.2
   NAD + Glycine + Tetrahydrofolate -> CO2 + NH3 + NADH + 5-10-Methylenetetrahydrofolate  (cytosol)
   Genes: NZ_CP083761_1_1759

8. 5,10-methylenetetrahydrofolate:NADP+ oxidoreductase (rxn00907_c0), EC 1.5.1.5
   NADP + 5-10-Methylenetetrahydrofolate <-> NADPH + 5-10-Methenyltetrahydrofolate  (cytosol)
   Genes: NZ_CP083761_1_3728

9. ATP:propanoate phosphotransferase (rxn00985_c0), EC 2.7.2.15, 2.7.2.1
   ATP + Propionate <-> ADP + Propionyl phosphate  (cytosol)
   Genes: NZ_CP083761_1_1234 or NZ_CP083761_1_2898

Genes: NZ_CP083761_1_1305, NZ_CP083761_1_1234, NZ_CP083761_1_2898, NZ_CP083761_1_3728, NZ_CP083761_1_1759